AGORA2 Pseudomonas aeruginosa PAO579: Histidine metabolism
Organism: Pseudomonas aeruginosa PAO579
21 reactions and 50 genes.
Reactions are grouped by the subsystem they have in other AGORA2 strains.

1. ATP phosphoribosyltransferase (ATPPRT), EC 2.4.2.17
   ATP + 5-Phospho-alpha-D-ribose 1-diphosphate -> Diphosphate + 1-(5-Phosphoribosyl)-ATP  (cytoplasm)
   Genes: 1191475.3.4997_2.peg

2. phosphoribosyl-ATP pyrophosphatase (PRATPP), EC 3.6.1.31
   H2O + 1-(5-Phosphoribosyl)-ATP -> H+ + Diphosphate + 1-(5-Phosphoribosyl)-AMP  (cytoplasm)
   Genes: 1191475.3.5137_4.peg

3. phosphoribosyl-AMP cyclohydrolase (PRAMPC), EC 3.5.4.19
   H2O + 1-(5-Phosphoribosyl)-AMP -> 1-(5-Phosphoribosyl)-5-[(5-phosphoribosylamino)methylideneamino]imidazole-4-carboxamide  (cytoplasm)
   Genes: 1191475.3.5136_5.peg

4. 1-(5-phosphoribosyl)-5-[(5-phosphoribosylamino)methylideneamino)imidazole-4-carboxamide isomerase (PRMICI), EC 5.3.1.16
   1-(5-Phosphoribosyl)-5-[(5-phosphoribosylamino)methylideneamino]imidazole-4-carboxamide <-> 5-[(5-phospho-1-deoxyribulos-1-ylamino)methylideneamino]-1-(5-phosphoribosyl)imidazole-4-carboxamide  (cytoplasm)
   Genes: 1191475.3.5212_6.peg

5. Imidazole-glycerol-3-phosphate synthase (IG3PS), EC 2.4.2.-
   L-glutamine + 5-[(5-phospho-1-deoxyribulos-1-ylamino)methylideneamino]-1-(5-phosphoribosyl)imidazole-4-carboxamide -> 5-Amino-1-(5-Phospho-D-ribosyl)imidazole-4-carboxamide + D-erythro-1-(Imidazol-4-yl)glycerol 3-phosphate + L-glutamate + H+  (cytoplasm)
   Genes: 1191475.3.5214_7.peg

6. imidazoleglycerol-phosphate dehydratase (IGPDH), EC 4.2.1.19
   D-erythro-1-(Imidazol-4-yl)glycerol 3-phosphate -> H2O + 3-(Imidazol-4-yl)-2-oxopropyl phosphate  (cytoplasm)
   Genes: 1191475.3.5215_8.peg

7. Histidinol-phosphate aminotransferase (EC 2.6.1.9) (HSTPTr)
   2-Oxoglutarate + L-Histidinol phosphate <-> L-glutamate + 3-(Imidazol-4-yl)-2-oxopropyl phosphate  (cytoplasm)
   Genes: 1191475.3.4485_9.peg

8. histidinol-phosphatase (HISTP), EC 3.1.3.15
   H2O + L-Histidinol phosphate -> L-Histidinol + phosphate  (cytoplasm)
   Genes: 1191475.3.6.peg

9. histidinol dehydrogenase (HISTD), EC 1.1.1.23
   H2O + L-Histidinol + 2 NAD+ -> 3 H+ + L-histidine + 2 NADH  (cytoplasm)
   Genes: 1191475.3.4486_15.peg

10. Histidase (HISD), EC 4.3.1.3
   L-histidine -> Ammonium + Urocanate  (cytoplasm)
   Genes: A161_RS53590 or WP_003114461.1 or A161_RS53615

11. Urocanase (URCN), EC 4.2.1.49
   H2O + Urocanate -> 4-Imidazolone-5-propanoate  (cytoplasm)
   Genes: A161_RS53625 or WP_003095958.1

12. Imidazolonepropionase (IZPN), EC 3.5.2.7
   4-Imidazolone-5-propanoate + H2O -> N-Formimidoyl-L-glutamate + H+  (cytoplasm)
   Genes: WP_003114456.1 or A161_RS53585

13. formimidoylglutamase (FGLU), EC 3.5.3.8
   N-Formimidoyl-L-glutamate + H2O + H+ -> Formamide + L-glutamate  (cytoplasm)
   Genes: A161_RS43765 or A161_RS52400

14. N-Formimino-L-glutamate iminohydrolase (NFLGLNH), EC 3.5.3.8
   N-Formimidoyl-L-glutamate + H2O + H+ <-> N-Formyl-L-glutamate + Ammonium  (cytoplasm)
   Genes: A161_RS53655

15. Nforglu[c] amidohydrolase irreversible (NFORGLUAHi)
   H2O + N-Formyl-L-glutamate -> Formate + L-glutamate  (cytoplasm)
   Genes: A161_RS53580 or WP_003095940.1

16. N-Formyl-L-aspartate amidohydrolase (NFASPAH)
   H2O + N-Formyl-L-aspartate <-> L-aspartate + Formate  (cytoplasm)
   Genes: WP_003112290.1 or A161_RS52715

17. Histidine Decarboxylase (HISDC), EC 4.1.1.22, 4.1.1.28
   H+ + L-histidine -> CO2 + Histamine  (cytoplasm)
   Genes: WP_003113850.1 or A161_RS46375

18. L-histidinol:NAD+ oxidoreductase (HISTDOX)
   L-Histidinol + NAD+ <-> H+ + L-Histidinal + NADH  (cytoplasm)
   Genes: A161_RS50255 or WP_003094326.1 or WP_003094326.1 or A161_RS50255

19. L-histidinal:NAD+ oxidoreductase (HISTLOX)
   H2O + L-Histidinal + NAD+ -> 2 H+ + L-histidine + NADH  (cytoplasm)
   Genes: WP_003094326.1 or A161_RS50255 or A161_RS50255 or WP_003094326.1

20. Imidazole Acetaldeyde Dehydrogenase (IMACTD), EC 1.2.1.3
   H2O + imidazole-4-acetaldehyde + NAD+ -> 2 H+ + imidazol-4-ylacetate + NADH  (cytoplasm)
   Genes: A161_RS54715 or WP_003112906.1 or WP_003112530.1 or WP_003118247.1 or A161_RS38480 or WP_003112672.1 or WP_003114170.1 or WP_003101377.1 or WP_003101230.1 or A161_RS30285 or WP_003113704.1 or WP_003098285.1 or A161_RS48055 or WP_003113043.1 or WP_003114258.1 or WP_003107137.1 or A161_RS29545 or WP_003115507.1 or WP_003102149.1 or A161_RS48895

21. iad[c] amidohydrolase (INHINDH), EC 3.5.1.4
   H2O + Indole-3-acetamide -> indole-3-acetate + Ammonium  (cytoplasm)
   Genes: A161_RS46935 or A161_RS45930 or A161_RS44755

Genes: 1191475.3.4997_2.peg, A161_RS43765, A161_RS52400, A161_RS53590, WP_003114461.1, A161_RS53615, WP_003113850.1, A161_RS46375, 1191475.3.4486_15.peg, A161_RS50255, WP_003094326.1, 1191475.3.6.peg, 1191475.3.4485_9.peg, 1191475.3.5214_7.peg, 1191475.3.5215_8.peg, A161_RS54715, WP_003112906.1, WP_003112530.1, WP_003118247.1, A161_RS38480, WP_003112672.1, WP_003114170.1, WP_003101377.1, WP_003101230.1, A161_RS30285, WP_003113704.1, WP_003098285.1, A161_RS48055, WP_003113043.1, WP_003114258.1, WP_003107137.1, A161_RS29545, WP_003115507.1, WP_003102149.1, A161_RS48895, A161_RS46935, A161_RS45930, A161_RS44755, WP_003114456.1, A161_RS53585, WP_003112290.1, A161_RS52715, A161_RS53655, A161_RS53580, WP_003095940.1, 1191475.3.5136_5.peg, 1191475.3.5137_4.peg, 1191475.3.5212_6.peg, A161_RS53625, WP_003095958.1